filtered-Reactions.tbl (DriesClose/Validation-PaRMMoSaHN): D-glucarate degradation I
Organism: an organism or community that the file does not name
3 reactions and 2 genes.

1. (R)-Glycerate:NAD+ oxidoreductase (rxn01280_c0), EC 1.1.1.60
   H+ + Tartronate semialdehyde + NADH => NAD + Glycerate  (cytosol)
   Genes: MAHDIM_12565
   KEGG R01745; MetaNetX MNXR100682

2. ATP:(R)-glycerate 2-phosphotransferase (rxn08647_c0), EC 2.7.1.31
   ATP + Glycerate => H+ + ADP + 2-Phospho-D-glycerate  (cytosol)
   Genes: MAHDIM_05030
   KEGG R08572; MetaNetX MNXR100329

3. (R)-Glycerate:NADP+ oxidoreductase (rxn01281_c0), EC 1.1.1.60
   H+ + Tartronate semialdehyde + NADPH => NADP + Glycerate  (cytosol)
   Genes: MAHDIM_12565
   KEGG R01747; MetaNetX MNXR107151